A KEGG organism pathway
Organism: Hoyosella subflava (Prokaryotes > Bacteria > Actinomycetota > Hoyosella) (part 4 of 9)
Derived from the reference map by orthology, which does not show that the pathway is active here.

[Reaction sequence 42]
(4) [Glycine cleavage system H]-N6-octanoyl-L-lysine <=> Dihydrolipoylprotein. [Glycine cleavage system H]-N6-octanoyl-L-lysine + [Fe-S] cluster scaffold protein carrying a [4Fe-4S]2+ cluster + 2 S-Adenosyl-L-methionine + 2 Reduced [2Fe-2S] ferredoxin + 8 H+ <=> Dihydrolipoylprotein + [Fe-S] cluster scaffold protein + 2 Hydrogen sulfide + 4 Fe2+ + 2 L-Methionine + 2 5'-Deoxyadenosine + 2 Oxidized [2Fe-2S] ferredoxin (R12424, EC 2.8.1.8). Catalysed by lipoyl synthase: AS9A_1259, AS9A_4224.

[Reaction sequence 43]
(1) 3-Phospho-D-glycerate <=> 3-Phosphonooxypyruvate. 3-Phospho-D-glycerate + NAD+ <=> 3-Phosphonooxypyruvate + NADH + H+ (R01513, EC 1.1.1.95). Catalysed by D-3-phosphoglycerate dehydrogenase / 2-oxoglutarate reductase: AS9A_2883, serA2 (AS9A_3192).
(2) 3-Phosphonooxypyruvate <=> O-Phospho-L-serine. O-Phospho-L-serine + 2-Oxoglutarate <=> 3-Phosphonooxypyruvate + L-Glutamate (R04173, EC 2.6.1.52). Catalysed by phosphoserine aminotransferase: serC (AS9A_0851).
(3) O-Phospho-L-serine <=> L-Serine. O-Phospho-L-serine + H2O <=> L-Serine + Orthophosphate (R00582, EC 3.1.3.3). Catalysed by phosphoserine phosphatase: serB (AS9A_3636).

[Reaction sequence 44]
(1) Dimethylallyl diphosphate + Isopentenyl diphosphate <=> Geranyl diphosphate. Dimethylallyl diphosphate + Isopentenyl diphosphate <=> Diphosphate + Geranyl diphosphate (R01658, EC 2.5.1.1). Catalysed by geranylgeranyl diphosphate synthase, type I: AS9A_1307.
(2) Geranyl diphosphate + Isopentenyl diphosphate <=> trans,trans-Farnesyl diphosphate. Geranyl diphosphate + Isopentenyl diphosphate <=> Diphosphate + trans,trans-Farnesyl diphosphate (R02003, EC 2.5.1.10). Catalysed by geranylgeranyl diphosphate synthase, type I: AS9A_1307.
(3) trans,trans-Farnesyl diphosphate + Isopentenyl diphosphate <=> Geranylgeranyl diphosphate. trans,trans-Farnesyl diphosphate + Isopentenyl diphosphate <=> Diphosphate + Geranylgeranyl diphosphate (R02061, EC 2.5.1.29). Catalysed by geranylgeranyl diphosphate synthase, type I: AS9A_1307.

[Reaction sequence 45]
(1) L-Glutamate <=> L-Glutamyl 5-phosphate. ATP + L-Glutamate <=> ADP + L-Glutamyl 5-phosphate (R00239, EC 2.7.2.11). Catalysed by glutamate 5-kinase: proB (AS9A_1126).
(2) L-Glutamyl 5-phosphate <=> L-Glutamate 5-semialdehyde. L-Glutamate 5-semialdehyde + Orthophosphate + NADP+ <=> L-Glutamyl 5-phosphate + NADPH + H+ (R03313, EC 1.2.1.41). Catalysed by glutamate-5-semialdehyde dehydrogenase: proA (AS9A_1135).
(3) L-Glutamate 5-semialdehyde <=> (S)-1-Pyrroline-5-carboxylate. L-Glutamate 5-semialdehyde <=> (S)-1-Pyrroline-5-carboxylate + H2O (R03314). Non-enzymatic.
(4) (S)-1-Pyrroline-5-carboxylate <=> L-Proline. L-Proline + NADP+ <=> (S)-1-Pyrroline-5-carboxylate + NADPH + H+ (R01251, EC 1.5.1.2). Catalysed by pyrroline-5-carboxylate reductase: proC (AS9A_0633).

[Reaction sequence 46]
(1) Propanoyl-CoA <=> (S)-Methylmalonyl-CoA. ATP + Propanoyl-CoA + HCO3- <=> ADP + Orthophosphate + (S)-Methylmalonyl-CoA (R01859, EC 6.4.1.3). Catalysed by acetyl-CoA/propionyl-CoA/long-chain acyl-CoA carboxylase, biotin carboxylase, biotin carboxyl carrier protein: AS9A_3838; acetyl-CoA/propionyl-CoA carboxylase carboxyl transferase subunit: AS9A_1222; propionyl-CoA/long-chain acyl-CoA carboxylase carboxyl transferase subunit: AS9A_3832.
(2) (S)-Methylmalonyl-CoA <=> (R)-Methylmalonyl-CoA. (R)-Methylmalonyl-CoA <=> (S)-Methylmalonyl-CoA (R02765, EC 5.1.99.1). Catalysed by methylmalonyl-CoA/ethylmalonyl-CoA epimerase: AS9A_3239.
(3) (R)-Methylmalonyl-CoA <=> Succinyl-CoA (R00833, EC 5.4.99.2). Catalysed by methylmalonyl-CoA mutase: mutA (AS9A_1932), AS9A_1933.

[Reaction sequence 47]
(1) Choline <=> Betaine aldehyde. Choline + Acceptor <=> Betaine aldehyde + Reduced acceptor (R01025, EC 1.1.99.1). Catalysed by choline dehydrogenase: AS9A_2469.
(2) Betaine aldehyde <=> Betaine. Betaine aldehyde + NAD+ + H2O <=> Betaine + NADH + 2 H+ (R02565, EC 1.2.1.8). Catalysed by betaine-aldehyde dehydrogenase: AS9A_2470, AS9A_2718. Alternatively: Betaine aldehyde + NADP+ + H2O <=> Betaine + NADPH + 2 H+ (R02566, EC 1.2.1.8). Catalysed by betaine-aldehyde dehydrogenase: AS9A_2470, AS9A_2718.

[Reaction sequence 48]
(1) Nitrate <=> Nitrite. Nitrite + Acceptor + H2O <=> Nitrate + Reduced acceptor (R00798, EC 1.7.99.-). Catalysed by nitrate reductase / nitrite oxidoreductase, alpha subunit: narG (AS9A_2092); nitrate reductase / nitrite oxidoreductase, beta subunit: narH (AS9A_2093); nitrate reductase gamma subunit: AS9A_2095. Alternatively: Nitrate + Hydroquinone <=> Nitrite + Quinone + H2O (R09497, EC 1.7.5.1). Catalysed by nitrate reductase / nitrite oxidoreductase, alpha subunit: narG; nitrate reductase / nitrite oxidoreductase, beta subunit: narH; nitrate reductase gamma subunit: AS9A_2095.
(2) Nitrite <=> Ammonia. Ammonia + 3 NAD+ + 2 H2O <=> Nitrite + 3 NADH + 3 H+ (R00787, EC 1.7.1.15, 1.7.1.4). Catalysed by nitrite reductase (NADH) large subunit: nirB (AS9A_3758); nitrite reductase (NADH) small subunit: AS9A_3757; nitrite reductase [NAD(P)H] small subunit: nasE (AS9A_0114); nitrite reductase [NAD(P)H] large subunit: nasD (AS9A_0115).

[Reaction sequence 49]
(1) Pyruvate + Thiamin diphosphate => 2-(alpha-Hydroxyethyl)thiamine diphosphate. Pyruvate + Thiamin diphosphate <=> 2-(alpha-Hydroxyethyl)thiamine diphosphate + CO2 (R00014, EC 1.2.4.1, 2.2.1.6). Catalysed by pyruvate dehydrogenase E1 component: aceE (AS9A_1227); acetolactate synthase I/II/III large subunit: AS9A_2505, ilvB; acetolactate synthase I/III small subunit: AS9A_3195.
(2) 2-(alpha-Hydroxyethyl)thiamine diphosphate + Enzyme N6-(lipoyl)lysine <=> [Dihydrolipoyllysine-residue acetyltransferase] S-acetyldihydrolipoyllysine + Thiamin diphosphate (R03270, EC 1.2.4.1). Catalysed by pyruvate dehydrogenase E1 component: aceE.
(3) [Dihydrolipoyllysine-residue acetyltransferase] S-acetyldihydrolipoyllysine => Acetyl-CoA + Enzyme N6-(dihydrolipoyl)lysine. Acetyl-CoA + Enzyme N6-(dihydrolipoyl)lysine <=> CoA + [Dihydrolipoyllysine-residue acetyltransferase] S-acetyldihydrolipoyllysine (R02569, EC 2.3.1.12). Catalysed by pyruvate dehydrogenase E2 component (dihydrolipoyllysine-residue acetyltransferase): AS9A_1262, AS9A_4230.
* Alternative to steps 1-3: Pyruvate <=> Acetyl-CoA. Pyruvate + CoA + NAD+ <=> Acetyl-CoA + CO2 + NADH + H+ (R00209, EC 1.2.1.104). Catalysed by pyruvate dehydrogenase E1 component: aceE; dihydrolipoyl dehydrogenase: dldH1, dldH2; pyruvate dehydrogenase E2 component (dihydrolipoyllysine-residue acetyltransferase): AS9A_1262, AS9A_4230. Alternatively: 2 Reduced ferredoxin + Acetyl-CoA + CO2 + 2 H+ <=> 2 Oxidized ferredoxin + Pyruvate + CoA (R01196, EC 1.2.7.11). Catalysed by 2-oxoglutarate/2-oxoacid ferredoxin oxidoreductase subunit alpha: AS9A_1023; 2-oxoglutarate/2-oxoacid ferredoxin oxidoreductase subunit beta: korB.
(4) Enzyme N6-(dihydrolipoyl)lysine <=> Enzyme N6-(lipoyl)lysine. Reaction R07618 (dldH1, dldH2), as in step 6 of reaction sequence 3.

[Reaction sequence 50]
(1) Phosphatidate <=> CDP-diacylglycerol. CTP + Phosphatidate <=> Diphosphate + CDP-diacylglycerol (R01799, EC 2.7.7.41). Catalysed by phosphatidate cytidylyltransferase: cdsA (AS9A_1585).
(2) CDP-diacylglycerol <=> Phosphatidylserine. CDP-diacylglycerol + L-Serine <=> CMP + Phosphatidylserine (R01800, EC 2.7.8.8). Catalysed by CDP-diacylglycerol---serine O-phosphatidyltransferase: pssA (AS9A_0564).
(3) Phosphatidylserine <=> Phosphatidylethanolamine. Phosphatidylserine <=> Phosphatidylethanolamine + CO2 (R02055, EC 4.1.1.65). Catalysed by phosphatidylserine decarboxylase: AS9A_0565.

[Reaction sequence 51]
(1) Carbamoyl phosphate + L-Ornithine <=> L-Citrulline. Carbamoyl phosphate + L-Ornithine <=> Orthophosphate + L-Citrulline (R01398, EC 2.1.3.3). Catalysed by ornithine carbamoyltransferase: argF (AS9A_1510).
(2) L-Citrulline + L-Aspartate <=> N-(L-Arginino)succinate. ATP + L-Citrulline + L-Aspartate <=> AMP + Diphosphate + N-(L-Arginino)succinate (R01954, EC 6.3.4.5). Catalysed by argininosuccinate synthase: argG (AS9A_1512).
(3) N-(L-Arginino)succinate <=> L-Arginine + Fumarate. N-(L-Arginino)succinate <=> Fumarate + L-Arginine (R01086, EC 4.3.2.1). Catalysed by argininosuccinate lyase: argH (AS9A_1513).

[Reaction sequence 52]
(1) D-Fructose 6-phosphate <=> D-Mannose 6-phosphate. D-Mannose 6-phosphate <=> D-Fructose 6-phosphate (R00772, EC 5.3.1.8). Catalysed by mannose-6-phosphate isomerase: AS9A_3800.
(2) D-Mannose 6-phosphate <=> D-Mannose 1-phosphate (R01818, EC 5.4.2.8). Catalysed by phosphomannomutase: manB (AS9A_3802), AS9A_3862.
(3) D-Mannose 1-phosphate <=> GDP-mannose. GTP + D-Mannose 1-phosphate <=> Diphosphate + GDP-mannose (R00885, EC 2.7.7.13). Catalysed by mannose-1-phosphate guanylyltransferase: AS9A_3813.

[Reaction sequence 53]
(1) Acetyl-CoA <=> Acetyl phosphate. Acetyl-CoA + Orthophosphate <=> CoA + Acetyl phosphate (R00230, EC 2.3.1.8). Catalysed by phosphate acetyltransferase: AS9A_0530.
(2) Acetyl phosphate <=> Acetate. ATP + Acetate <=> ADP + Acetyl phosphate (R00315, EC 2.7.2.1). Catalysed by acetate kinase: ackA (AS9A_0531).

[Reaction sequence 54]
(1) L-Proline <=> (S)-1-Pyrroline-5-carboxylate. L-Proline + Quinone <=> (S)-1-Pyrroline-5-carboxylate + Hydroquinone (R01253, EC 1.5.5.2). Catalysed by proline dehydrogenase: AS9A_4539; RHH-type transcriptional regulator, proline utilization regulon repressor / proline dehydrogenase / delta 1-pyrroline-5-carboxylate dehydrogenase: putA (AS9A_1664).
(2) (S)-1-Pyrroline-5-carboxylate <=> L-Glutamate 5-semialdehyde. L-Glutamate 5-semialdehyde <=> (S)-1-Pyrroline-5-carboxylate + H2O (R03314). Non-enzymatic.
(3) L-Glutamate 5-semialdehyde <=> L-Glutamate. L-Glutamate 5-semialdehyde + NADP+ + H2O <=> L-Glutamate + NADPH + H+ (R13148, EC 1.2.1.88). Catalysed by 1-pyrroline-5-carboxylate dehydrogenase: rocA1 (AS9A_2786); RHH-type transcriptional regulator, proline utilization regulon repressor / proline dehydrogenase / delta 1-pyrroline-5-carboxylate dehydrogenase: putA.

[Reaction sequence 55]
(1) UDP-glucose <=> UDP-alpha-D-galactose (R00291, EC 5.1.3.2). Catalysed by UDP-glucose 4-epimerase: AS9A_0637, AS9A_1752.
(2) UDP-alpha-D-galactose <=> UDP-alpha-D-galactofuranose (R00505, EC 5.4.99.9). Catalysed by UDP-galactopyranose mutase: glf (AS9A_0098).

[Reaction sequence 56 (genes listed for only part of it)]
(1) Acetyl-CoA <=> Malonyl-CoA. Reaction R00742 (AS9A_3775, AS9A_3838, AS9A_1222), as in step 1 of reaction sequence 4.
(2) Malonyl-CoA + Acyl-carrier protein <=> Malonyl-[acyl-carrier protein]. Reaction R01626 (fabD, AS9A_3620), as in step 2 of reaction sequence 4.
(3) Long-chain acyl-CoA + Malonyl-[acyl-carrier protein] => Long-chain 3-oxoacyl-[acyl-carrier protein]. Reaction R13257 (fabH, fabH3), as in step 3 of reaction sequence 4.
(4) From the product of step 2: Long-chain acyl-[acyl-carrier protein] + Malonyl-[acyl-carrier protein] => Long-chain 3-oxoacyl-[acyl-carrier protein]. Reaction R13258 (fabF), as in step 4 of reaction sequence 4.
(5) Long-chain 3-oxoacyl-[acyl-carrier protein] => Long-chain (3R)-3-hydroxyacyl-[acyl-carrier protein]. Reaction R13259 (fabG1), as in step 5 of reaction sequence 4.
(6) Long-chain (3R)-3-hydroxyacyl-[acyl-carrier protein] => Long-chain trans-2-enoyl-[acyl-carrier protein]. Reaction R13260 (AS9A_0395, hadB), as in step 6 of reaction sequence 4.
(7) Long-chain trans-2-enoyl-[acyl-carrier protein] => Long-chain acyl-[acyl-carrier protein]. Reaction R13261 (AS9A_1922), as in step 7 of reaction sequence 4.
(8) From the product of step 2: Very-long-chain acyl-[acyl-carrier protein] + Malonyl-[acyl-carrier protein] => Very-long-chain 3-oxoacyl-[acyl-carrier protein]. Reaction R13262 (fabF), as in step 8 of reaction sequence 4.
(9) Very-long-chain 3-oxoacyl-[acyl-carrier protein] => Very-long-chain (3R)-3-hydroxyacyl-[acyl-carrier protein]. Reaction R13263 (fabG1), as in step 9 of reaction sequence 4.
(10) Very-long-chain (3R)-3-hydroxyacyl-[acyl-carrier protein] => Very-long-chain trans-2-enoyl-[acyl-carrier protein]. Reaction R13264 (AS9A_0395, hadB), as in step 10 of reaction sequence 4.
(11) Very-long-chain trans-2-enoyl-[acyl-carrier protein] => Very-long-chain acyl-[acyl-carrier protein]. Reaction R13265 (AS9A_1922), as in step 11 of reaction sequence 4.
(12) From the product of step 2: Ultra-long-chain mono-unsaturated acyl-[acyl-carrier protein] + Malonyl-[acyl-carrier protein] <=> Ultra-long-chain mono-unsaturated 3-oxo-fatty acyl-[acyl-carrier protein]. Reaction R13266 (fabF), as in step 12 of reaction sequence 4.
(13) Ultra-long-chain mono-unsaturated 3-oxo-fatty acyl-[acyl-carrier protein] <=> Ultra-long-chain mono-unsaturated (3R)-3-hydroxyacyl-[acyl-carrier protein]. Reaction R13267 (fabG1), as in step 13 of reaction sequence 4.
(14) Ultra-long-chain mono-unsaturated (3R)-3-hydroxyacyl-[acyl-carrier protein] <=> Ultra-long-chain mono-unsaturated trans-2-enoyl-[acyl-carrier protein]. Reaction R13268 (AS9A_0395, hadB), as in step 14 of reaction sequence 4.
(15) Ultra-long-chain mono-unsaturated trans-2-enoyl-[acyl-carrier protein] <=> Ultra-long-chain mono-unsaturated acyl-[acyl-carrier protein]. Reaction R13269 (AS9A_1922), as in step 15 of reaction sequence 4.
(16) From the product of step 2: Ultra-long-chain di-unsaturated acyl-[acyl-carrier protein] + Malonyl-[acyl-carrier protein] <=> Ultra-long-chain di-unsaturated 3-oxo-fatty acyl-[acyl-carrier protein]. Reaction R13270. No gene is listed for this step.
(17) Ultra-long-chain di-unsaturated 3-oxo-fatty acyl-[acyl-carrier protein] <=> Ultra-long-chain di-unsaturated (3R)-3-hydroxyacyl-[acyl-carrier protein]. Ultra-long-chain di-unsaturated (3R)-3-hydroxyacyl-[acyl-carrier protein] + NADP+ <=> Ultra-long-chain di-unsaturated 3-oxo-fatty acyl-[acyl-carrier protein] + NADPH + H+ (R13271, EC 1.1.1.-). Catalysed by meromycolic acid 3-oxoacyl-[acyl-carrier protein] reductase: fabG1.
(18) Ultra-long-chain di-unsaturated (3R)-3-hydroxyacyl-[acyl-carrier protein] <=> Ultra-long-chain di-unsaturated trans-2-enoyl-[acyl-carrier protein]. Ultra-long-chain di-unsaturated (3R)-3-hydroxyacyl-[acyl-carrier protein] <=> Ultra-long-chain di-unsaturated trans-2-enoyl-[acyl-carrier protein] + H2O (R13272, EC 4.2.1.-). Catalysed by meromycolic acid (3R)-3-hydroxyacyl-[acyl-carrier protein] dehydratase HadB: hadB.
(19) Ultra-long-chain di-unsaturated trans-2-enoyl-[acyl-carrier protein] <=> Ultra-long-chain di-unsaturated acyl-[acyl-carrier protein]. Ultra-long-chain di-unsaturated acyl-[acyl-carrier protein] + NAD+ <=> Ultra-long-chain di-unsaturated trans-2-enoyl-[acyl-carrier protein] + NADH + H+ (R13273, EC 1.3.1.118). Catalysed by meromycolic acid enoyl-[acyl-carrier protein] reductase: AS9A_1922.

[Reaction sequence 57 (genes listed for only part of it)]
(1) Acetyl-CoA <=> Pyruvate. Reaction R01196 (AS9A_1023, korB), as in the alternative to steps 1-3 of reaction sequence 49.
(2) Pyruvate <=> Phosphoenolpyruvate. ATP + Pyruvate + H2O <=> AMP + Phosphoenolpyruvate + Orthophosphate (R00199, EC 2.7.9.2). Catalysed by pyruvate, water dikinase: AS9A_2118.
(3) Phosphoenolpyruvate <=> Oxaloacetate. Orthophosphate + Oxaloacetate <=> H2O + Phosphoenolpyruvate + CO2 (R00345, EC 4.1.1.31). Catalysed by phosphoenolpyruvate carboxylase: AS9A_2547.
* Alternative to steps 2-3: Pyruvate <=> Oxaloacetate. ATP + Pyruvate + HCO3- <=> ADP + Orthophosphate + Oxaloacetate (R00344, EC 6.4.1.1). Catalysed by pyruvate carboxylase: pycA (AS9A_3162).
(4) Oxaloacetate <=> (S)-Malate. Reaction R00342. No gene is listed for this step.
(5) (S)-Malate <=> Fumarate. Reaction R01082 (fumC), as in step 9 of reaction sequence 3.
(6) Fumarate <=> Succinate. Reaction R02164 (sdhA, sdhB, sdhC, sdhD, frdA, frdBC, AS9A_2958, frdD), as in step 8 of reaction sequence 3.
(7) Succinate <=> Succinyl-CoA. Reaction R00405 (AS9A_3582, sucC), as in step 7 of reaction sequence 3.
(8) Succinyl-CoA <=> 2-Oxoglutarate. Reaction R01197 (AS9A_1023, korB), as in the alternative to steps 4-5 of reaction sequence 3.
(9) 2-Oxoglutarate <=> Isocitrate. Reaction R00267 (AS9A_3985, AS9A_4460), as in step 3 of reaction sequence 3.
(10) Isocitrate <=> cis-Aconitate. Reaction R01900 (AS9A_1914, acnA1), as in step 2 of reaction sequence 3.
(11) cis-Aconitate <=> Citrate. Reaction R01325 (AS9A_1914, acnA1), as in step 2 of reaction sequence 3.
(12) Citrate <=> (3S)-Citryl-CoA. Reaction R01322. No gene is listed for this step.
(13) (3S)-Citryl-CoA <=> Oxaloacetate + Acetyl-CoA. Reaction R00354. No gene is listed for this step.

[Reaction sequence 58]
(1) Uroporphyrinogen III <=> Precorrin 2. Reaction R03194 (cysG, AS9A_0643), as in step 6 of reaction sequence 17.
(2) Precorrin 2 <=> Precorrin 3A. S-Adenosyl-L-methionine + Precorrin 2 <=> S-Adenosyl-L-homocysteine + Precorrin 3A + H+ (R03948, EC 2.1.1.130). Catalysed by precorrin-2 C20-methyltransferase / precorrin-3B C17-methyltransferase: AS9A_2035.
(3) Precorrin 3A <=> Precorrin 3B. Precorrin 3A + Oxygen + NADH + H+ <=> Precorrin 3B + NAD+ + H2O (R05217, EC 1.14.13.83). Catalysed by precorrin-3B synthase: AS9A_2041.
(4) Precorrin 3B <=> Precorrin 4. S-Adenosyl-L-methionine + Precorrin 3B <=> S-Adenosyl-L-homocysteine + Precorrin 4 (R05180, EC 2.1.1.131). Catalysed by precorrin-2 C20-methyltransferase / precorrin-3B C17-methyltransferase: AS9A_2035.
(5) Precorrin 4 <=> Precorrin 5. S-Adenosyl-L-methionine + Precorrin 4 <=> S-Adenosyl-L-homocysteine + Precorrin 5 (R05181, EC 2.1.1.133). Catalysed by precorrin-4/cobalt-precorrin-4 C11-methyltransferase: cobM (AS9A_2027).
(6) Precorrin 5 <=> Precorrin 6X. Precorrin 6X + Acetate + S-Adenosyl-L-homocysteine <=> Precorrin 5 + S-Adenosyl-L-methionine + H2O (R05219, EC 2.1.1.152). Catalysed by precorrin-6A synthase: cobF (AS9A_3591).
(7) Precorrin 6X <=> Precorrin 6Y. Precorrin 6Y + NADP+ <=> Precorrin 6X + NADPH + H+ (R05150, EC 1.3.1.54). Catalysed by precorrin-6A/cobalt-precorrin-6A reductase: cobK (AS9A_2028).
(8) Precorrin 6Y <=> Precorrin 8X. 2 S-Adenosyl-L-methionine + Precorrin 6Y <=> 2 S-Adenosyl-L-homocysteine + Precorrin 8X + CO2 (R05149, EC 2.1.1.132). Catalysed by precorrin-6B C5,15-methyltransferase / cobalt-precorrin-6B C5,C15-methyltransferase: cobL (AS9A_2026).
(9) Precorrin 8X <=> Hydrogenobyrinate (R05177, EC 5.4.99.61). Catalysed by precorrin-8X/cobalt-precorrin-8 methylmutase: AS9A_2036.
(10) Hydrogenobyrinate <=> Hydrogenobyrinate a,c diamide. Hydrogenobyrinate + 2 L-Glutamine + 2 ATP + 2 H2O <=> Hydrogenobyrinate a,c diamide + 2 Orthophosphate + 2 L-Glutamate + 2 ADP (R05224, EC 6.3.5.9). Catalysed by cobyrinic acid a,c-diamide synthase: cobB (AS9A_1611).
(11) Hydrogenobyrinate a,c diamide <=> Cob(II)yrinate a,c diamide. Hydrogenobyrinate a,c diamide + Cobalt ion + ATP + H2O <=> Cob(II)yrinate a,c diamide + Orthophosphate + ADP + H+ (R05227, EC 6.6.1.2). Catalysed by cobaltochelatase CobN: cobN (AS9A_2046).

[Reaction sequence 59 (genes listed for only part of it)]
(1) L-Glutamate <=> L-Glutamyl-tRNA(Glu). tRNA(Glu) + L-Glutamate + ATP <=> L-Glutamyl-tRNA(Glu) + Diphosphate + AMP (R05578, EC 6.1.1.17). Catalysed by glutamyl-tRNA synthetase: gluQ (AS9A_0211), gltX (AS9A_3188).
(2) L-Glutamyl-tRNA(Glu) <=> (S)-4-Amino-5-oxopentanoate. Reaction R04109 (hemA), as in step 1 of reaction sequence 15.
(3) (S)-4-Amino-5-oxopentanoate <=> 5-Aminolevulinate. Reaction R02272 (hemL), as in step 2 of reaction sequence 15.
(4) 5-Aminolevulinate <=> Porphobilinogen. Reaction R00036 (hemB), as in step 3 of reaction sequence 15.
(5) Porphobilinogen <=> Hydroxymethylbilane. Reaction R00084 (hemC), as in step 4 of reaction sequence 15.
(6) Hydroxymethylbilane <=> Uroporphyrinogen III. Reaction R03165 (AS9A_3756, AS9A_0643), as in step 5 of reaction sequence 15.
(7) Uroporphyrinogen III <=> Coproporphyrinogen III. Reaction R03197 (hemE), as in step 6 of reaction sequence 15.
(8) Coproporphyrinogen III <=> Protoporphyrinogen IX. Reaction R03220 or R06895. No gene is listed for this step.
(9) Protoporphyrinogen IX <=> Protoporphyrin. Protoporphyrinogen IX + 3 Oxygen <=> Protoporphyrin + 3 Hydrogen peroxide (R03222, EC 1.3.3.4). Catalysed by protoporphyrinogen/coproporphyrinogen III oxidase: AS9A_1781.
(10) Protoporphyrin <=> Heme. Protoporphyrin + Fe2+ <=> Heme + 2 H+ (R00310, EC 4.98.1.1). Catalysed by protoporphyrin/coproporphyrin ferrochelatase: hemH.

[Reaction sequence 60 (genes listed for only part of it)]
(1) GTP <=> 2,5-Diamino-6-(5-phospho-D-ribosylamino)pyrimidin-4(3H)-one. GTP + 4 H2O <=> Formate + 2,5-Diamino-6-(5-phospho-D-ribosylamino)pyrimidin-4(3H)-one + 2 Orthophosphate (R00425, EC 3.5.4.25). Catalysed by 3,4-dihydroxy 2-butanone 4-phosphate synthase / GTP cyclohydrolase II: ribA (AS9A_1881).
(2) 2,5-Diamino-6-(5-phospho-D-ribosylamino)pyrimidin-4(3H)-one <=> 5-Amino-6-(5'-phosphoribosylamino)uracil. 2,5-Diamino-6-(5-phospho-D-ribosylamino)pyrimidin-4(3H)-one + H2O <=> 5-Amino-6-(5'-phosphoribosylamino)uracil + Ammonia (R03459, EC 3.5.4.26). Catalysed by diaminohydroxyphosphoribosylaminopyrimidine deaminase / 5-amino-6-(5-phosphoribosylamino)uracil reductase: ribG (AS9A_1879).
(3) 5-Amino-6-(5'-phosphoribosylamino)uracil <=> 5-Amino-6-(5'-phospho-D-ribitylamino)uracil. 5-Amino-6-(5'-phospho-D-ribitylamino)uracil + NADP+ <=> 5-Amino-6-(5'-phosphoribosylamino)uracil + NADPH + H+ (R03458, EC 1.1.1.193). Catalysed by diaminohydroxyphosphoribosylaminopyrimidine deaminase / 5-amino-6-(5-phosphoribosylamino)uracil reductase: ribG.
(4) 5-Amino-6-(5'-phospho-D-ribitylamino)uracil <=> 5-Amino-6-(1-D-ribitylamino)uracil. Reaction R07280. No gene is listed for this step.
(5) New starting compound: D-Ribulose 5-phosphate <=> L-3,4-Dihydroxybutan-2-one 4-phosphate. D-Ribulose 5-phosphate <=> L-3,4-Dihydroxybutan-2-one 4-phosphate + Formate (R07281, EC 4.1.99.12). Catalysed by 3,4-dihydroxy 2-butanone 4-phosphate synthase / GTP cyclohydrolase II: ribA.
(6) 5-Amino-6-(1-D-ribitylamino)uracil + L-3,4-Dihydroxybutan-2-one 4-phosphate <=> 6,7-Dimethyl-8-(D-ribityl)lumazine. 5-Amino-6-(1-D-ribitylamino)uracil + L-3,4-Dihydroxybutan-2-one 4-phosphate <=> 6,7-Dimethyl-8-(D-ribityl)lumazine + 2 H2O + Orthophosphate (R04457, EC 2.5.1.78). Catalysed by 6,7-dimethyl-8-ribityllumazine synthase: AS9A_1882.
(7) 6,7-Dimethyl-8-(D-ribityl)lumazine <=> Riboflavin. 2 6,7-Dimethyl-8-(D-ribityl)lumazine <=> Riboflavin + 5-Amino-6-(1-D-ribitylamino)uracil (R00066, EC 2.5.1.9). Catalysed by riboflavin synthase: ribE (AS9A_1880).
(8) Riboflavin <=> FMN. ATP + Riboflavin <=> ADP + FMN (R00549, EC 2.7.1.26). Catalysed by riboflavin kinase / FMN adenylyltransferase: ribF (AS9A_1636).
(9) FMN <=> FAD. ATP + FMN <=> Diphosphate + FAD (R00161, EC 2.7.7.2). Catalysed by riboflavin kinase / FMN adenylyltransferase: ribF.

[Reaction sequence 61 (genes listed for only part of it)]
(1) Chorismate <=> Isochorismate (R01717, EC 5.4.4.2). Catalysed by isochorismate synthase: AS9A_0137, AS9A_4117.
(2) Isochorismate <=> 2-Succinyl-5-enolpyruvyl-6-hydroxy-3-cyclohexene-1-carboxylate. Isochorismate + 2-Oxoglutarate <=> 2-Succinyl-5-enolpyruvyl-6-hydroxy-3-cyclohexene-1-carboxylate + CO2 (R08165, EC 2.2.1.9). Catalysed by 2-succinyl-5-enolpyruvyl-6-hydroxy-3-cyclohexene-1-carboxylate synthase: menD (AS9A_0385).
(3) 2-Succinyl-5-enolpyruvyl-6-hydroxy-3-cyclohexene-1-carboxylate <=> (1R,6R)-6-Hydroxy-2-succinylcyclohexa-2,4-diene-1-carboxylate. Reaction R08166. No gene is listed for this step.
(4) (1R,6R)-6-Hydroxy-2-succinylcyclohexa-2,4-diene-1-carboxylate <=> 2-Succinylbenzoate. 2-Succinylbenzoate + H2O <=> (1R,6R)-6-Hydroxy-2-succinylcyclohexa-2,4-diene-1-carboxylate (R04031, EC 4.2.1.113). Catalysed by o-succinylbenzoate synthase: menC (AS9A_0383).
(5) 2-Succinylbenzoate <=> 2-Succinylbenzoyl-CoA. ATP + 2-Succinylbenzoate + CoA <=> AMP + Diphosphate + 2-Succinylbenzoyl-CoA (R04030, EC 6.2.1.26). Catalysed by o-succinylbenzoate---CoA ligase: AS9A_0376.
(6) 2-Succinylbenzoyl-CoA <=> 1,4-Dihydroxy-2-naphthoyl-CoA. 2-Succinylbenzoyl-CoA <=> 1,4-Dihydroxy-2-naphthoyl-CoA + H2O (R07263, EC 4.1.3.36). Catalysed by naphthoate synthase: AS9A_0380.
(7) 1,4-Dihydroxy-2-naphthoyl-CoA <=> 1,4-Dihydroxy-2-naphthoate. 1,4-Dihydroxy-2-naphthoyl-CoA + H2O <=> 1,4-Dihydroxy-2-naphthoate + CoA (R07262, EC 3.1.2.28). Catalysed by 1,4-dihydroxy-2-naphthoyl-CoA hydrolase: AS9A_2269, AS9A_3119.
(8) 1,4-Dihydroxy-2-naphthoate + all-trans-Polyprenyl diphosphate <=> Demethylmenaquinol. all-trans-Polyprenyl diphosphate + 1,4-Dihydroxy-2-naphthoate <=> Demethylmenaquinol + Diphosphate + CO2 (R10757, EC 2.5.1.74). Catalysed by 1,4-dihydroxy-2-naphthoate polyprenyltransferase: AS9A_0375.
(9) Demethylmenaquinol <=> Menaquinol. Demethylmenaquinol + S-Adenosyl-L-methionine <=> Menaquinol + S-Adenosyl-L-homocysteine (R09736, EC 2.1.1.163). Catalysed by demethylmenaquinone methyltransferase / 2-methoxy-6-polyprenyl-1,4-benzoquinol methylase: ubiE (AS9A_0388).

[Reaction sequence 62 (genes listed for only part of it)]
(1) Cob(II)yrinate a,c diamide <=> Adenosyl cobyrinate a,c diamide. 2 ATP + 2 Cob(II)yrinate a,c diamide + [Reduced NADPH---hemoprotein reductase] <=> 2 Triphosphate + 2 Adenosyl cobyrinate a,c diamide + [Oxidized NADPH---hemoprotein reductase] (R12184, EC 2.5.1.17). Catalysed by cob(I)alamin adenosyltransferase: AS9A_3248; cob(I)alamin adenosyltransferase: cobO (AS9A_1610).
(2) Adenosyl cobyrinate a,c diamide <=> Adenosyl cobyrinate hexaamide. Adenosyl cobyrinate a,c diamide + 4 L-Glutamine + 4 ATP + 4 H2O <=> Adenosyl cobyrinate hexaamide + 4 L-Glutamate + 4 Orthophosphate + 4 ADP (R05225, EC 6.3.5.10). Catalysed by adenosylcobyric acid synthase: cobQ (AS9A_1595).
(3) Adenosyl cobyrinate hexaamide <=> Adenosyl cobinamide. Reaction R07302. No gene is listed for this step.
(4) Adenosyl cobinamide <=> Adenosyl cobinamide phosphate. Adenosyl cobinamide + ATP <=> Adenosyl cobinamide phosphate + ADP (R05221, EC 2.7.1.156). Catalysed by adenosylcobinamide kinase / adenosylcobinamide-phosphate guanylyltransferase: AS9A_1269. Alternatively: Adenosyl cobinamide + GTP <=> Adenosyl cobinamide phosphate + GDP (R06558, EC 2.7.1.156). Catalysed by adenosylcobinamide kinase / adenosylcobinamide-phosphate guanylyltransferase: AS9A_1269.
(5) Adenosyl cobinamide phosphate <=> Adenosine-GDP-cobinamide. Adenosyl cobinamide phosphate + GTP <=> Adenosine-GDP-cobinamide + Diphosphate (R05222, EC 2.7.7.62). Catalysed by adenosylcobinamide kinase / adenosylcobinamide-phosphate guanylyltransferase: AS9A_1269.
(6) New starting compound: Dimethylbenzimidazole <=> N1-(5-Phospho-alpha-D-ribosyl)-5,6-dimethylbenzimidazole. Nicotinate D-ribonucleotide + Dimethylbenzimidazole <=> Nicotinate + N1-(5-Phospho-alpha-D-ribosyl)-5,6-dimethylbenzimidazole + H+ (R04148, EC 2.4.2.21). Catalysed by nicotinate-nucleotide--dimethylbenzimidazole phosphoribosyltransferase: cobT (AS9A_1268).
(7) N1-(5-Phospho-alpha-D-ribosyl)-5,6-dimethylbenzimidazole <=> alpha-Ribazole. N1-(5-Phospho-alpha-D-ribosyl)-5,6-dimethylbenzimidazole + H2O <=> alpha-Ribazole + Orthophosphate (R04594, EC 3.1.3.73). Catalysed by ribonuclease H / adenosylcobalamin/alpha-ribazole phosphatase: AS9A_1244.
(8) Adenosine-GDP-cobinamide + alpha-Ribazole <=> Cobamide coenzyme. Cobamide coenzyme + GMP <=> Adenosine-GDP-cobinamide + alpha-Ribazole (R05223, EC 2.7.8.26). Catalysed by adenosylcobinamide-GDP ribazoletransferase: cobS (AS9A_1267).

[Reaction sequence 63 (genes listed for only part of it)]
(1) L-Lysine <=> 5-Aminopentanamide. L-Lysine + Oxygen <=> 5-Aminopentanamide + CO2 + H2O (R00449, EC 1.13.12.2). Catalysed by lysine 2-monooxygenase: AS9A_4558.
(2) 5-Aminopentanamide <=> 5-Aminopentanoate. 5-Aminopentanamide + H2O <=> 5-Aminopentanoate + Ammonia (R02273, EC 3.5.1.30). Catalysed by 5-aminopentanamidase: AS9A_1375.
(3) 5-Aminopentanoate <=> 5-Oxopentanoate. 5-Aminopentanoate + 2-Oxoglutarate <=> 5-Oxopentanoate + L-Glutamate (R02274, EC 2.6.1.48). Catalysed by 4-aminobutyrate aminotransferase / (S)-3-amino-2-methylpropionate transaminase / 5-aminovalerate transaminase: gabT3, gabT.
(4) 5-Oxopentanoate <=> Glutarate. 5-Oxopentanoate + NAD+ + H2O <=> Glutarate + NADH + H+ (R02401, EC 1.2.1.20). Catalysed by succinate-semialdehyde dehydrogenase / glutarate-semialdehyde dehydrogenase: AS9A_0044, gabD5, AS9A_2225, AS9A_2384, AS9A_2607, AS9A_3015, gabD4, gabD.
(5) Glutarate + 2-Oxoglutarate <=> (S)-2-Hydroxyglutarate + Succinate. Reaction R12216. No gene is listed for this step.
(6) (S)-2-Hydroxyglutarate <=> 2-Oxoglutarate. Reaction R12217. No gene is listed for this step.
(7) From the product of step 4: Glutarate <=> Glutaryl-CoA. Reaction R13035. No gene is listed for this step.
(8) Glutaryl-CoA <=> Crotonoyl-CoA. Glutaryl-CoA + Electron-transferring flavoprotein <=> Crotonoyl-CoA + Reduced electron-transferring flavoprotein + CO2 (R02488, EC 1.3.8.6). Catalysed by glutaryl-CoA dehydrogenase: AS9A_2742, gcdH (AS9A_3438).

The pathway described above: Metabolic pathways - Hoyosella subflava
KEGG pathway asd01100
